One subsystem of 91892.16 (emmamglass/PATHGENN), a genome-scale metabolic model of Legionella pneumophila subsp. fraseri: 3 reactions and 5 genes.
The model file names no subsystems; reactions are grouped by the subsystem or pathway that their identifiers have in BiGG, VMH, KEGG or MetaCyc, so a group may be only a fragment of its pathway.
Identifiers like bgm:CAL15_16890 are KEGG genes, often of other species, which seem to stand in for this genome's matching genes.

- 4-Fluoromuconolactone → 3-Fluoro-cis,cis-muconate + H+ in the cytosol. 4-fluoromuconolactone lyase (decyclizing) (EC 5.5.1.1), encoded by bgm:CAL15_16890.
- 5-Fluoromuconolactone + H2O ⇌ F- + 2 H+ + Maleylacetate in the cytosol. 5-fluoromuconolactone lactonohydrolase (EC 3.1.1.45), encoded by lpc:LPC_1064 or xba:C7S18_18470 or aba:Acid345_2787 or eame:GXP68_19990.
- H2O + 4-Fluoromuconolactone ⇌ 2 H+ + F- + Maleylacetate in the cytosol. 4-fluoromuconolactone lactonohydrolase (EC 3.1.1.45), encoded by lpc:LPC_1064 or xba:C7S18_18470 or aba:Acid345_2787 or eame:GXP68_19990.

Genes: bgm:CAL15_16890, lpc:LPC_1064, xba:C7S18_18470, aba:Acid345_2787, eame:GXP68_19990

Subsystem: Fluorobenzoate degradation